Reactions with no subsystem in an organism or community that the file does not name (part 1 of 2)
Subsystem of FNED7-bin-6_model_KBase_model (celawson87/reverseEcology), a genome-scale metabolic model of an organism or community that the file does not name. It holds 185 reactions and 163 genes.

reaction | equation | compartment | EC | gene rule | PMID
7-methyl-trans-oct-2-enoyl-ACP:NAD+ oxidoreductase (A-specific) | NADH + H+ + 7-methyl-trans-oct-2-enoyl-ACP → NAD + 7-methyl-octanoyl-ACP | cytosol_0 | 1.3.1.0 | FNED7-bin-6.genome.CDS.1657 | -
anteisoheptadecanoyl-lipoteichoic acid synthesis (n=24), linked, N-acetylglucosamine substituted | 24 UDP-N-acetylglucosamine + Anteisoheptadecanoyllipoteichoic acid (n=24), linked, unsubstituted ⇌ 24 UDP + Anteisoheptadecanoyllipoteichoic acid (n=24), linked, N-acetyl-D-glucosamine | cytosol_0 | 2.7.8.- | FNED7-bin-6.genome.CDS.2383 or FNED7-bin-6.genome.CDS.1322 | -
GramPositiveBiomass auto biomass | 0.00858713 Isoheptadecanoylcardiolipin (B. subtilis) + 0.00793966 Siroheme + 0.00793966 Tetrahydrofolate + 0.148326 L-Aspartate + 0.00793966 TPP + 0.0134367 TTP + 0.270429 L-Isoleucine + 0.00793966 GSH + 0.00180606 Anteisoheptadecanoyllipoteichoic acid (n=24), linked, glucose substituted + 0.00793966 NAD + 0.00793966 Ca2+ + 0.00180606 Anteisoheptadecanoyllipoteichoic acid (n=24), linked, D-alanine substituted + 0.00180606 glycerol teichoic acid (n=45), linked, D-ala substituted + 0.00793966 Sulfate + 0.00180606 Stearoyllipoteichoic acid (n=24), linked, glucose substituted + 0.00180606 Bactoprenyl diphosphate + 0.00793966 Spermidine + 0.00858713 phosphatidylethanolamine dioctadecanoyl + RNA transcription + 0.00180606 glycerol teichoic acid (n=45), linked, glucose substituted + 0.323695 L-Lysine + 0.00180606 Peptidoglycan polymer (n subunits) + 0.261005 L-Glutamate + 0.11104 L-Tyrosine + Protein biosynthesis + 0.00180606 Isoheptadecanoyllipoteichoic acid (n=24), linked, glucose substituted + 0.00793966 Riboflavin + 0.00858713 Anteisoheptadecanoylcardiolipin (B. subtilis) + 0.00180606 Anteisoheptadecanoyllipoteichoic acid (n=24), linked, unsubstituted + 0.34746 L-Leucine + 0.00180606 Isoheptadecanoyllipoteichoic acid (n=24), linked, D-alanine substituted + 0.00793966 Cl- + 0.307716 L-Valine + DNA replication + 41.2914 ATP + 0.00793966 10-Formyltetrahydrofolate + 0.00793966 S-Adenosyl-L-methionine + 0.0261242 CTP + 0.00793966 K+ + 0.00793966 Heme + 0.00793966 FAD + 0.00858713 Diisoheptadecanoylphosphatidylethanolamine + 41.257 H+ + 0.193398 L-Arginine + 0.00793966 2-Demethylmenaquinone 8 + 0.00793966 Menaquinone 8 + 0.0134367 dGTP + 0.409331 Glycine + 0.00793966 NADP + 0.00793966 Mn2+ + 0.148326 L-Asparagine + 0.00180606 Stearoyllipoteichoic acid (n=24), linked, unsubstituted + 0.00793966 Ubiquinone-8 + 0.0282247 UTP + 0.00858713 Diisoheptadecanoylphosphatidylglycerol + 0.113498 L-Methionine + 0.056954 L-Cysteine + 0.176189 L-Phenylalanine + 0.00180606 Isoheptadecanoyllipoteichoic acid (n=24), linked, unsubstituted + 0.00793966 ACP + 0.267561 L-Alanine + 0.186842 L-Threonine + 0.0544956 L-Tryptophan + 0.00793966 Putrescine + 0.00180606 Stearoyllipoteichoic acid (n=24), linked, D-alanine substituted + 0.261005 L-Glutamine + 0.00180606 Stearoyllipoteichoic acid (n=24), linked, N-acetyl-D-glucosamine + 0.00793966 Cu2+ + 0.0424026 GTP + 0.00180606 Isoheptadecanoyllipoteichoic acid (n=24), linked, N-acetyl-D-glucosamine + 0.161028 L-Proline + 0.00793966 5-Methyltetrahydrofolate + 0.00180606 tcam + 0.00858713 Phosphatidylglycerol dioctadecanoyl + 0.00793966 Calomide + 0.00858713 Dianteisoheptadecanoylphosphatidylethanolamine + 0.00793966 Zn2+ + 0.00793966 Co2+ + 0.00793966 Pyridoxal phosphate + 0.00793966 fe3 + 0.0134367 dATP + 0.00858713 Dianteisoheptadecanoylphosphatidylglycerol + 0.00793966 Fe2+ + 0.00793966 Mg + 0.00858713 Stearoylcardiolipin (B. subtilis) + 0.0819482 L-Histidine + 0.00180606 Anteisoheptadecanoyllipoteichoic acid (n=24), linked, N-acetyl-D-glucosamine + 0.00793966 CoA + 0.00180606 glycerol teichoic acid (n=45), linked, unsubstituted + 0.0134367 dCTP + 0.216753 L-Serine → 0.184893 PPi + Biomass + 45.354 H2O + 0.00793966 apo-ACP + 0.00793966 Cobinamide + 41.2491 Phosphate + 0.00722423 Peptidoglycan polymer (n-1 subunits) + 41.257 ADP + 0.00793966 Dimethylbenzimidazole | cytosol_0 | - | - | -
Teichoic acid (glucose substituted) export | Prenol-45n teichoic acid-glucose substituted + Peptidoglycan polymer (n-1 subunits) ⇌ H+ + Undecaprenylphosphate + glycerol teichoic acid (n=45), linked, glucose substituted | cytosol_0 | 3.6.3.40 | FNED7-bin-6.genome.CDS.1908 | -
Teichoic acid (unsubstituted) export | Prenol-45n teichoic acid + Peptidoglycan polymer (n-1 subunits) ⇌ H+ + Undecaprenylphosphate + glycerol teichoic acid (n=45), linked, unsubstituted | cytosol_0 | 3.6.3.40 | FNED7-bin-6.genome.CDS.1908 | -
Teichoic acid (D-alanine substituted) export | Prenol-45n teichoic acid-alanine substituted + Peptidoglycan polymer (n-1 subunits) ⇌ H+ + Undecaprenylphosphate + glycerol teichoic acid (n=45), linked, D-ala substituted | cytosol_0 | 3.6.3.40 | FNED7-bin-6.genome.CDS.1908 | -
Peptidoglycan subunit synthesis | Undecaprenyl-diphospho-N-acetylmuramoyl--N-acetylglucosamine-L-ala-D-glu-meso-2-6-diaminopimeloyl-D-ala-D-ala + Peptidoglycan polymer (n-1 subunits) ⇌ Bactoprenyl diphosphate + Peptidoglycan polymer (n subunits) | cytosol_0 | - | FNED7-bin-6.genome.CDS.2241 | -
DNA replication | → DNA replication | cytosol_0 | - | (FNED7-bin-6.genome.CDS.2260) and (FNED7-bin-6.genome.CDS.2446) and (FNED7-bin-6.genome.CDS.1791) and (FNED7-bin-6.genome.CDS.2279) and (FNED7-bin-6.genome.CDS.2350) and (FNED7-bin-6.genome.CDS.2265) and (FNED7-bin-6.genome.CDS.2264) and (FNED7-bin-6.genome.CDS.1790) and (FNED7-bin-6.genome.CDS.2261) and (FNED7-bin-6.genome.CDS.2277) and (FNED7-bin-6.genome.CDS.2491) and (FNED7-bin-6.genome.CDS.1998) and (FNED7-bin-6.genome.CDS.466 or FNED7-bin-6.genome.CDS.1715) and (FNED7-bin-6.genome.CDS.1818) and (FNED7-bin-6.genome.CDS.2447) and (FNED7-bin-6.genome.CDS.2238) | -
aminopeptidase | H2O + gly-asp-L ⇌ Glycine + L-Aspartate | cytosol_0 | 3.4.13.18 | ((FNED7-bin-6.genome.CDS.2038)) or ((FNED7-bin-6.genome.CDS.1956)) or ((FNED7-bin-6.genome.CDS.1412)) | -
Gly-Phe aminopeptidase | H2O + Gly-Phe ⇌ Glycine + L-Phenylalanine | cytosol_0 | 3.4.11.2 | ((FNED7-bin-6.genome.CDS.2038)) or ((FNED7-bin-6.genome.CDS.1956)) or ((FNED7-bin-6.genome.CDS.1412)) | -
aminopeptidase | H2O + L-alanylglycine ⇌ Glycine + L-Alanine | cytosol_0 | 3.4.13.18 | ((FNED7-bin-6.genome.CDS.2038)) or ((FNED7-bin-6.genome.CDS.1956)) or ((FNED7-bin-6.genome.CDS.1412)) | -
Gly-Try aminopeptidase | H2O + Gly-Tyr ⇌ Glycine + L-Tyrosine | cytosol_0 | 3.4.11.2 | ((FNED7-bin-6.genome.CDS.2038)) or ((FNED7-bin-6.genome.CDS.1956)) or ((FNED7-bin-6.genome.CDS.1412)) | -
aminopeptidase | H2O + Gly-Gln ⇌ Glycine + L-Glutamine | cytosol_0 | 3.4.13.18 | ((FNED7-bin-6.genome.CDS.2038)) or ((FNED7-bin-6.genome.CDS.1956)) or ((FNED7-bin-6.genome.CDS.1412)) | -
Gly-Cys aminopeptidase | H2O + Gly-Cys ⇌ Glycine + L-Cysteine | cytosol_0 | 3.4.11.2 | ((FNED7-bin-6.genome.CDS.2038)) or ((FNED7-bin-6.genome.CDS.1956)) or ((FNED7-bin-6.genome.CDS.1412)) | -
methionyl aminopeptidase | H2O + gly-glu-L ⇌ L-Glutamate + Glycine | cytosol_0 | - | ((FNED7-bin-6.genome.CDS.2038)) or ((FNED7-bin-6.genome.CDS.1956)) or ((FNED7-bin-6.genome.CDS.1412)) | -
10-Formyltetrahydrofolate:L-glutamate ligase (ADP-forming) | ATP + L-Glutamate + 10-Formyltetrahydrofolate → ADP + Phosphate + H+ + 10-Formyl-THF-L-glutamate | cytosol_0 | 6.3.2.12, 6.3.2.17 | (FNED7-bin-6.genome.CDS.1402) and (FNED7-bin-6.genome.CDS.1402) | -
methionyl aminopeptidase | H2O + ala-L-glu-L ⇌ L-Glutamate + L-Alanine | cytosol_0 | - | ((FNED7-bin-6.genome.CDS.2038)) or ((FNED7-bin-6.genome.CDS.1956)) or ((FNED7-bin-6.genome.CDS.1412)) | -
4-Hydroxy-L-glutamate:2-oxoglutarate aminotransferase | 2-Oxoglutarate + 4-Hydroxy-L-glutamate ⇌ L-Glutamate + 4-Hydroxy-2-oxoglutarate | cytosol_0 | 2.6.1.23 | FNED7-bin-6.genome.CDS.1919 | -
ATP:L-glutamate 1-phosphotransferase | ATP + L-Glutamate + H+ ⇌ ADP + L-Glutamyl 1-phosphate | cytosol_0 | 2.7.2.13 | FNED7-bin-6.genome.CDS.1677 | -
methionyl aminopeptidase | H2O + ala-L-Thr-L ⇌ L-Alanine + L-Threonine | cytosol_0 | - | ((FNED7-bin-6.genome.CDS.2038)) or ((FNED7-bin-6.genome.CDS.1956)) or ((FNED7-bin-6.genome.CDS.1412)) | -
aminopeptidase | H2O + Ala-Gln ⇌ L-Alanine + L-Glutamine | cytosol_0 | 3.4.13.18 | ((FNED7-bin-6.genome.CDS.2038)) or ((FNED7-bin-6.genome.CDS.1956)) or ((FNED7-bin-6.genome.CDS.1412)) | -
aminopeptidase | H2O + ala-L-asp-L ⇌ L-Alanine + L-Aspartate | cytosol_0 | 3.4.13.18 | ((FNED7-bin-6.genome.CDS.2038)) or ((FNED7-bin-6.genome.CDS.1956)) or ((FNED7-bin-6.genome.CDS.1412)) | -
aminopeptidase | H2O + Ala-His ⇌ L-Alanine + L-Histidine | cytosol_0 | 3.4.13.18 | ((FNED7-bin-6.genome.CDS.2038)) or ((FNED7-bin-6.genome.CDS.1956)) or ((FNED7-bin-6.genome.CDS.1412)) | -
methionyl aminopeptidase | H2O + H+ + met-L-ala-L ⇌ L-Alanine + L-Methionine | cytosol_0 | - | ((FNED7-bin-6.genome.CDS.2038)) or ((FNED7-bin-6.genome.CDS.1956)) or ((FNED7-bin-6.genome.CDS.1412)) | -
aminopeptidase | H2O + Gly-Met ⇌ Glycine + L-Methionine | cytosol_0 | 3.4.13.18 | ((FNED7-bin-6.genome.CDS.2038)) or ((FNED7-bin-6.genome.CDS.1956)) or ((FNED7-bin-6.genome.CDS.1412)) | -
Gly-Leu aminopeptidase | H2O + Gly-Leu ⇌ Glycine + L-Leucine | cytosol_0 | 3.4.11.2 | ((FNED7-bin-6.genome.CDS.2038)) or ((FNED7-bin-6.genome.CDS.1956)) or ((FNED7-bin-6.genome.CDS.1412)) | -
Glycodeoxycholate amidohydrolase | H2O + Glycodeoxycholate ⇌ Glycine + Deoxycholate | cytosol_0 | 3.5.1.24 | FNED7-bin-6.genome.CDS.2250 | -
methionyl aminopeptidase | H2O + gly-asn-L ⇌ Glycine + L-Asparagine | cytosol_0 | - | ((FNED7-bin-6.genome.CDS.2038)) or ((FNED7-bin-6.genome.CDS.1956)) or ((FNED7-bin-6.genome.CDS.1412)) | -
Taurodeoxycholate amidohydrolase | H2O + Taurodeoxycholate ⇌ Taurine + Deoxycholate | cytosol_0 | 3.5.1.24 | FNED7-bin-6.genome.CDS.2250 | -
L-Histidinol:NAD+ oxidoreductase | H2O + 2 NAD + L-Histidinol ⇌ 2 NADH + 3 H+ + L-Histidine | cytosol_0 | 1.1.1.23 | FNED7-bin-6.genome.CDS.1714 | -
O-Succinyl-L-homoserine succinate-lyase (adding cysteine) | Succinate + H+ + Cystathionine ⇌ L-Cysteine + O-Succinyl-L-homoserine | cytosol_0 | 2.5.1.48 | FNED7-bin-6.genome.CDS.1917 | -
ATP:guanidinoethyyl-methyl-phosphate phosphotransferase | ATP + Guanidinoethyl methyl phosphate ⇌ ADP + H+ + N'-Phosphoguanidinoethyl methyl phosphate | cytosol_0 | 2.7.3.7 | FNED7-bin-6.genome.CDS.1610 | -
O-Succinylbenzoyl-CoA 1,4-dihydroxy-2-naphthoate-lyase | Succinylbenzoyl-CoA → CoA + 1-4-Dihydroxy-2-naphthoate | cytosol_0 | 4.1.3.36 | FNED7-bin-6.genome.CDS.2088 | -
ATP:D-ribose-5-phosphate 1-phosphotransferase | ATP + H+ + ribose-5-phosphate ⇌ ADP + Ribose 1,5-bisphosphate | cytosol_0 | 2.7.1.18 | FNED7-bin-6.genome.CDS.2477 | -
succinate dehyrdogenase | FADH2 + Ubiquinone-8 → FAD + H+ + Ubiquinol-8 | cytosol_0 | - | (FNED7-bin-6.genome.CDS.2213) and (FNED7-bin-6.genome.CDS.2214) | -
isohexadecanoyl-phosphatidate cytidylyltransferase | CTP + 1,2-diisohexadecanoyl-sn-glycerol 3-phosphate ⇌ PPi + H+ + CDP-1,2-diisohexadecanoylglycerol | cytosol_0 | 2.7.7.41 | FNED7-bin-6.genome.CDS.1371 | -
isohexadecanoyl-CDPdiacylglycerol:sn-glycerol-3-phosphate 3-phosphatidyltransferase | Glycerol-3-phosphate + CDP-1,2-diisohexadecanoylglycerol ⇌ CMP + Diisohexadecanoylphosphatidylglycerophosphate | cytosol_0 | 2.7.8.5 | FNED7-bin-6.genome.CDS.2452 or FNED7-bin-6.genome.CDS.1336 or FNED7-bin-6.genome.CDS.2535 | -
15-methyl-trans-hexa-dec-2-enoyl-ACP:NAD+ oxidoreductase (A-specific) | NADH + H+ + 15-methyl-trans-hexa-dec-2-enoyl-ACP → NAD + 15-methyl-hexa-decanoyl-ACP | cytosol_0 | 1.3.1.0 | FNED7-bin-6.genome.CDS.1657 | -
Lactose galactohydrolase | H2O + LACT ⇌ D-Glucose + Galactose | cytosol_0 | 3.2.1.108, 3.2.1.23 | ((FNED7-bin-6.genome.CDS.1812)) or ((FNED7-bin-6.genome.CDS.1812)) | -
D glucose aldose ketose isomerase | D-Glucose ⇌ D-Fructose | cytosol_0 | 5.3.1.5 | FNED7-bin-6.genome.CDS.1673 | -
ATP:D-fructose 6-phosphotransferase | ATP + D-Fructose ⇌ ADP + H+ + D-fructose-6-phosphate | cytosol_0 | 2.7.1.1, 2.7.1.4 | FNED7-bin-6.genome.CDS.1635 | -
ADP:D-fructose-6-phosphate 1-phosphotransferase | ADP + D-fructose-6-phosphate ⇌ AMP + 2 H+ + D-fructose-1,6-bisphosphate | cytosol_0 | 2.7.1.146 | FNED7-bin-6.genome.CDS.1789 | -
D mannose 6 phosphate aldose ketose isomerase | D-mannose-6-phosphate ⇌ D-fructose-6-phosphate | cytosol_0 | 5.3.1.8 | FNED7-bin-6.genome.CDS.2149 | -
D glucose 6 phosphate aldose ketose isomerase | D-glucose-6-phosphate ⇌ D-fructose-6-phosphate | cytosol_0 | 5.3.1.9 | FNED7-bin-6.genome.CDS.1673 | -
beta-glucosidase (methyl-alpha-D-glucoside) | H2O + alpha-Methyl-D-glucoside ⇌ D-Glucose + Methanol | cytosol_0 | 3.2.1.21 | FNED7-bin-6.genome.CDS.2186 or FNED7-bin-6.genome.CDS.2330 | -
beta-glucosidase | H2O + beta-Methylglucoside ⇌ D-Glucose + Methanol | cytosol_0 | 3.2.1.21 | FNED7-bin-6.genome.CDS.2186 or FNED7-bin-6.genome.CDS.2330 | -
Cyanoglycoside glucohydrolase | H2O + Cyanoglycoside ⇌ D-Glucose + Cyanohydrin | cytosol_0 | 3.2.1.21 | FNED7-bin-6.genome.CDS.2326 | -
methanol hydrogen peroxide oxidoreductase | H2O2 + Methanol ⇌ 2 H2O + Formaldehyde | cytosol_0 | 1.11.1.21, 1.11.1.6, 1.11.1.7 | ((FNED7-bin-6.genome.CDS.1805)) or ((FNED7-bin-6.genome.CDS.1805)) | -
formaldehyde:NAD+ oxidoreductase (mycothiol-formylating) | NAD + Formaldehyde + Mycothiol ⇌ NADH + H+ + S-Formylmycothiol | cytosol_0 | 1.2.1.-, 1.2.1.66 | FNED7-bin-6.genome.CDS.2353 | -
2 dehydropantoate formaldehyde lyase 3 methyl 2 oxobutanoate forming | 2-Dehydropantoate ⇌ Formaldehyde + 3-Methyl-2-oxobutanoate | cytosol_0 | 2.1.2.11, 4.1.2.12 | FNED7-bin-6.genome.CDS.1993 | -
Gal beta1 3GalNAc beta1 4Gal beta1 4Glc beta1 1Cer galactohydrolase | H2O + GA1 ⇌ Galactose + GA2 | cytosol_0 | 3.2.1.23 | FNED7-bin-6.genome.CDS.1812 | -
rxn06752 | H2O + GM2 ⇌ Neu5Ac + GA2 | cytosol_0 | 3.2.1.18 | FNED7-bin-6.genome.CDS.2330 or FNED7-bin-6.genome.CDS.2186 | -
rxn06394 | Neu5Ac + LacCer ⇌ H2O + GM3 | cytosol_0 | 3.2.1.18 | FNED7-bin-6.genome.CDS.2330 or FNED7-bin-6.genome.CDS.2186 | -
rxn03467 | H2O + GT1b ⇌ Neu5Ac + GD1b | cytosol_0 | 3.2.1.18 | FNED7-bin-6.genome.CDS.2186 or FNED7-bin-6.genome.CDS.2330 | -
rxn06760 | Neu5Ac + GM1 ⇌ H2O + GD1a | cytosol_0 | 3.2.1.18 | FNED7-bin-6.genome.CDS.2330 or FNED7-bin-6.genome.CDS.2186 | -
Acylneuraminyl hydrolase | Neu5Ac + GT1b ⇌ H2O + GQ1 | cytosol_0 | 3.2.1.18 | FNED7-bin-6.genome.CDS.2186 or FNED7-bin-6.genome.CDS.2330 | -
ATP:nucleoside-phosphate phosphotransferase | ATP + Nucleoside phosphate ⇌ ADP + NDP | cytosol_0 | 2.7.4.4 | FNED7-bin-6.genome.CDS.2495 | -
S Adenosyl L methionine tRNA uridine 3 3 amino 3 carboxypropyltransferase | S-Adenosyl-L-methionine + tRNA uridine ⇌ 2 H+ + 5-Methylthioadenosine + tRNA 3-(3-amino-3-carboxypropyl)-uridine | cytosol_0 | 2.5.1.25 | FNED7-bin-6.genome.CDS.1759 | -
2,6-dioxo-6-phenylhexanoate:NADP+ delta2-oxidoreductase | NADP + 2,6-Dioxo-6-phenylhexanoate ⇌ NADPH + H+ + 2,6-Dioxo-6-phenylhexa-3-enoate | cytosol_0 | 1.3.1.40 | FNED7-bin-6.genome.CDS.2450 | -
CDP-diacylglycerol synthetase (n-C14:1) | CTP + 1,2-ditetradec-7-enoyl-sn-glycerol 3-phosphate ⇌ PPi + H+ + CDP-1,2-ditetradec-7-enoylglycerol | cytosol_0 | 2.7.7.41 | FNED7-bin-6.genome.CDS.1371 | -
Phosphatidylglycerol synthase (n-C14:1) | Glycerol-3-phosphate + CDP-1,2-ditetradec-7-enoylglycerol ⇌ CMP + Phosphatidylglycerophosphate ditetradec-7-enoyl | cytosol_0 | 2.7.8.5 | FNED7-bin-6.genome.CDS.2452 or FNED7-bin-6.genome.CDS.1336 or FNED7-bin-6.genome.CDS.2535 | -
6-methyl-trans-oct-2-enoyl-ACP:NAD+ oxidoreductase (A-specific) | NADH + H+ + 6-methyl-trans-oct-2-enoyl-ACP → NAD + 6-methyl-octanoyl-ACP | cytosol_0 | 1.3.1.0 | FNED7-bin-6.genome.CDS.1657 | -
Glycerophosphodiester phosphodiesterase (Glycerophosphoglycerol) | H2O + Glycerophosphoglycerol → H+ + Glycerol-3-phosphate + Glycerol | cytosol_0 | 3.1.4.46 | FNED7-bin-6.genome.CDS.2219 | -
isopentadecanoyl-CDPdiacylglycerol:sn-glycerol-3-phosphate 3-phosphatidyltransferase | Glycerol-3-phosphate + CDP-1,2-diisopentadecanoylglycerol ⇌ CMP + Diisopentadecanoylphosphatidylglycerophosphate | cytosol_0 | 2.7.8.5 | FNED7-bin-6.genome.CDS.1336 or FNED7-bin-6.genome.CDS.2452 or FNED7-bin-6.genome.CDS.2535 | -
anteisopentadecanoyl-CDPdiacylglycerol:sn-glycerol-3-phosphate 3-phosphatidyltransferase | Glycerol-3-phosphate + CDP-1,2-dianteisopentadecanoylglycerol ⇌ CMP + Dianteisopentadecanoylphosphatidylglycerophosphate | cytosol_0 | 2.7.8.5 | FNED7-bin-6.genome.CDS.1336 or FNED7-bin-6.genome.CDS.2452 or FNED7-bin-6.genome.CDS.2535 | -
Phosphatidylglycerol synthase (n-C16:0) | Glycerol-3-phosphate + CDP-1,2-dihexadecanoylglycerol ⇌ CMP + Phosphatidylglycerophosphate dihexadecanoyl | cytosol_0 | 2.7.8.5 | FNED7-bin-6.genome.CDS.2535 or FNED7-bin-6.genome.CDS.2452 or FNED7-bin-6.genome.CDS.1336 | -
Phosphatidylglycerol synthase (n-C18:1) | Glycerol-3-phosphate + CDP-1,2-dioctadec-11-enoylglycerol ⇌ CMP + Phosphatidylglycerophosphate dioctadec-11-enoyl | cytosol_0 | 2.7.8.5 | FNED7-bin-6.genome.CDS.2535 or FNED7-bin-6.genome.CDS.1336 or FNED7-bin-6.genome.CDS.2452 | -
sn-glycerol 3-phosphate:ubiquinone oxidoreductase | Glycerol-3-phosphate + Q ⇌ Glycerone-phosphate + QH2 | cytosol_0 | 1.1.5.3 | FNED7-bin-6.genome.CDS.1886 | -
sn-glycerol 3-phosphate:quinone oxidoreductase | Glycerol-3-phosphate + Chinone ⇌ Glycerone-phosphate + Quinol | cytosol_0 | 1.1.5.3 | FNED7-bin-6.genome.CDS.1886 | -
Glycerone phosphate phosphohydrolase (alkaline optimum) | H2O + Glycerone-phosphate → Phosphate + Glycerone | cytosol_0 | 3.1.3.1, 3.1.3.2 | FNED7-bin-6.genome.CDS.1525 | -
Phosphatidylglycerol synthase (n-C18:0) | Glycerol-3-phosphate + CDP-1,2-dioctadecanoylglycerol ⇌ CMP + Phosphatidylglycerophosphate dioctadecanoyl | cytosol_0 | 2.7.8.5 | FNED7-bin-6.genome.CDS.2535 or FNED7-bin-6.genome.CDS.2452 or FNED7-bin-6.genome.CDS.1336 | -
anteisoheptadecanoyl-CDPdiacylglycerol:sn-glycerol-3-phosphate 3-phosphatidyltransferase | Glycerol-3-phosphate + CDP-1,2-dianteisoheptadecanoylglycerol ⇌ CMP + Dianteisoheptadecanoylphosphatidylglycerophosphate | cytosol_0 | 2.7.8.5 | FNED7-bin-6.genome.CDS.2535 or FNED7-bin-6.genome.CDS.2452 or FNED7-bin-6.genome.CDS.1336 | -
Phosphatidylglycerol synthase (n-C14:0) | Glycerol-3-phosphate + CDP-1,2-ditetradecanoylglycerol ⇌ CMP + Phosphatidylglycerophosphate ditetradecanoyl | cytosol_0 | 2.7.8.5 | FNED7-bin-6.genome.CDS.2452 or FNED7-bin-6.genome.CDS.1336 or FNED7-bin-6.genome.CDS.2535 | -
isoheptadecanoyl-CDPdiacylglycerol:sn-glycerol-3-phosphate 3-phosphatidyltransferase | Glycerol-3-phosphate + CDP-1,2-diisoheptadecanoylglycerol ⇌ CMP + Diisoheptadecanoylphosphatidylglycerophosphate | cytosol_0 | 2.7.8.5 | FNED7-bin-6.genome.CDS.2535 or FNED7-bin-6.genome.CDS.1336 or FNED7-bin-6.genome.CDS.2452 | -
isotetradecanoyl-CDPdiacylglycerol:sn-glycerol-3-phosphate 3-phosphatidyltransferase | Glycerol-3-phosphate + CDP-1,2-diisotetradecanoylglycerol ⇌ CMP + Diisotetradecanoylphosphatidylglycerophosphate | cytosol_0 | 2.7.8.5 | FNED7-bin-6.genome.CDS.2535 or FNED7-bin-6.genome.CDS.1336 or FNED7-bin-6.genome.CDS.2452 | -
Phosphatidylglycerol synthase (n-C12:0) | Glycerol-3-phosphate + CDP-1,2-didodecanoylglycerol ⇌ CMP + Phosphatidylglycerophosphate didodecanoyl | cytosol_0 | 2.7.8.5 | FNED7-bin-6.genome.CDS.2452 or FNED7-bin-6.genome.CDS.1336 or FNED7-bin-6.genome.CDS.2535 | -
Phosphatidylglycerol synthase (n-C16:1) | Glycerol-3-phosphate + CDP-1,2-dihexadec-9-enoylglycerol ⇌ CMP + Phosphatidylglycerophosphate dihexadec-9-enoyl | cytosol_0 | 2.7.8.5 | FNED7-bin-6.genome.CDS.2535 or FNED7-bin-6.genome.CDS.1336 or FNED7-bin-6.genome.CDS.2452 | -
12-methyl-trans-tetra-dec-2-enoyl-ACP:NAD+ oxidoreductase (A-specific) | NADH + H+ + 12-methyl-trans-tetra-dec-2-enoyl-ACP → NAD + 12-methyl-tetra-decanoyl-ACP | cytosol_0 | 1.3.1.0 | FNED7-bin-6.genome.CDS.1657 | -
2C methyl D erythritol 2 4 cyclodiphosphate dehydratase | NADH + H+ + 2-C-methyl-D-erythritol2-4-cyclodiphosphate → H2O + NAD + 1-Hydroxy-2-methyl-2-butenyl 4-diphosphate | cytosol_0 | - | FNED7-bin-6.genome.CDS.1361 | -
13-methyl-3-oxo-tetra-decanoyl-ACP:NADP+ oxidoreductase | NADPH + H+ + 13-methyl-3-oxo-tetra-decanoyl-ACP ⇌ NADP + 13-methyl-3-hydroxy-tetra-decanoyl-ACP | cytosol_0 | 1.1.1.0 | FNED7-bin-6.genome.CDS.308 or FNED7-bin-6.genome.CDS.1658 | -
rxn02687 | NAD + (R)-Mandelate ⇌ NADH + H+ + Benzoylformate | cytosol_0 | 1.1.1.379, 1.2.1.- | FNED7-bin-6.genome.CDS.2353 | -
reduced riboflavin NAD oxidoreductase | NADH + 2 H+ + Riboflavin ⇌ NAD + Reduced riboflavin | cytosol_0 | 1.5.1.30, 1.5.1.41 | FNED7-bin-6.genome.CDS.1992 | -
8-methyl-3-oxo-nonanoyl-ACP:NADP+ oxidoreductase | NADPH + H+ + 8-methyl-3-oxo-nonanoyl-ACP ⇌ NADP + 8-methyl-3-hydroxy-nonanoyl-ACP | cytosol_0 | 1.1.1.0 | FNED7-bin-6.genome.CDS.308 or FNED7-bin-6.genome.CDS.1658 | -
NAD kinase (dTTP) | NAD + TTP ⇌ NADP + H+ + dTDP | cytosol_0 | 2.7.1.23 | FNED7-bin-6.genome.CDS.2440 | -
palmitoyl-lipoteichoic acid synthesis (n=24), linked, N-acetylglucosamine substituted | 24 UDP-N-acetylglucosamine + Palmitoyllipoteichoic acid (n=24), linked, unsubstituted ⇌ 24 UDP + Palmitoyllipoteichoic acid (n=24), linked, N-acetyl-D-glucosamine | cytosol_0 | 2.7.8.- | FNED7-bin-6.genome.CDS.2383 or FNED7-bin-6.genome.CDS.1322 | -
methionyl aminopeptidase | H2O + gly-pro-L → Glycine + L-Proline | cytosol_0 | - | ((FNED7-bin-6.genome.CDS.2038)) or ((FNED7-bin-6.genome.CDS.1956)) or ((FNED7-bin-6.genome.CDS.1412)) | -
(S)-2-methylbutanoyl-CoA:oxygen 2,3-oxidoreductase | O2 + 2 2-Methylbutyryl-CoA → 2 H2O + 2 Tiglyl-CoA | cytosol_0 | 1.3.99.2 | FNED7-bin-6.genome.CDS.1566 | -
3-Hydroxyoctodecanoyl-ACP:NADP+ oxidoreductase | NADPH + H+ + 3-Oxooctodecanoyl-ACP ⇌ NADP + 3-Hydroxyoctodecanoyl-ACP | cytosol_0 | 1.1.1.0 | FNED7-bin-6.genome.CDS.308 or FNED7-bin-6.genome.CDS.1658 | -
isotetradecanoyl-phosphatidate cytidylyltransferase | CTP + 1,2-diisotetradecanoyl-sn-glycerol 3-phosphate ⇌ PPi + H+ + CDP-1,2-diisotetradecanoylglycerol | cytosol_0 | 2.7.7.41 | FNED7-bin-6.genome.CDS.1371 | -